Vibrio natriegens (jmcamza/biotech-strains-gems): Methylglyoxal Metabolism
Organism: Vibrio natriegens
5 reactions and 6 genes.
The model file names no subsystems; reactions are grouped by the subsystem or pathway that their identifiers have in BiGG, VMH, KEGG or MetaCyc, so a group may be only a fragment of its pathway.

reaction | equation | compartment | EC | gene rule | PMID
Lacaldehyde reductase (R-propane-1,2-diol forming) | H+ + D-Lactaldehyde + NADH ⇌ (R)-Propane-1,2-diol + NAD+ | cytosol | 1.1.1.77 | WP_065303826.1 | -
Methylglyoxal synthase | Dihydroxyacetone phosphate → Methylglyoxal + Phosphate | cytosol | 4.2.3.3 | WP_014234063.1 (can also be spontaneous) | -
Aldose reductase (methylglyoxal) | H+ + Methylglyoxal + NADPH → Acetol + NADP+ | cytosol | 1.1.1.- | WP_065303425.1 | -
Lactoylglutathione lyase | Reduced glutathione + Methylglyoxal → (R)-S-Lactoylglutathione | cytosol | 4.4.1.5 | WP_020333450.1 or WP_065302660.1 | -
Hydroxyacylglutathione hydrolase | H2O + (R)-S-Lactoylglutathione → Reduced glutathione + H+ + D-Lactate | cytosol | 3.1.2.6 | WP_065302764.1 | -